# Biosynthesis of secondary metabolites - Sinorhizobium meliloti GR4 (part 3 of 3)
KEGG pathway smeg01110
Organism: Sinorhizobium meliloti GR4 (Prokaryotes > Bacteria > Alphaproteobacteria > Sinorhizobium)
Genes are placed on KEGG's reference pathway by orthology. The organism may not use every step.

Further reactions
  N-Acetyl-L-glutamate 5-semialdehyde <=> N-Acetyl-L-glutamate 5-phosphate. N-Acetyl-L-glutamate 5-semialdehyde + Orthophosphate + NADP+ <=> N-Acetyl-L-glutamate 5-phosphate + NADPH + H+ (R03443, EC 1.2.1.38). Catalysed by N-acetyl-gamma-glutamyl-phosphate reductase: C770_GR4Chr1254.
  L-Ornithine <=> Putrescine. L-Ornithine <=> Putrescine + CO2 (R00670, EC 4.1.1.17). Catalysed by ornithine decarboxylase: C770_GR4Chr3002, C770_GR4pC1130.
  L-Ornithine <=> L-Proline. L-Ornithine <=> L-Proline + Ammonia (R00671, EC 4.3.1.12). Catalysed by ornithine cyclodeaminase: C770_GR4pD0291.
  sn-Glycerol 3-phosphate <=> Glycerone phosphate. sn-Glycerol 3-phosphate + NAD+ <=> Glycerone phosphate + NADH + H+ (R00842, EC 1.1.1.94). Catalysed by glycerol-3-phosphate dehydrogenase (NAD(P)+): C770_GR4Chr3215.
  sn-Glycerol 3-phosphate <=> Glycerone phosphate. sn-Glycerol 3-phosphate + NADP+ <=> Glycerone phosphate + NADPH + H+ (R00844, EC 1.1.1.94). Catalysed by glycerol-3-phosphate dehydrogenase (NAD(P)+): C770_GR4Chr3215.
  sn-Glycerol 3-phosphate <=> Glycerone phosphate. sn-Glycerol 3-phosphate + FAD <=> Glycerone phosphate + FADH2 (R00848, EC 1.1.5.3). Catalysed by glycerol-3-phosphate dehydrogenase: C770_GR4Chr3152, C770_GR4pD1118.
  sn-Glycerol 3-phosphate <=> 1-Acyl-sn-glycerol 3-phosphate. Acyl phosphate + sn-Glycerol 3-phosphate <=> 1-Acyl-sn-glycerol 3-phosphate + Orthophosphate (R12241, EC 2.3.1.275). Catalysed by acyl phosphate:glycerol-3-phosphate acyltransferase: C770_GR4Chr1318.
  D-Ribulose 5-phosphate <=> D-Xylulose 5-phosphate (R01529, EC 5.1.3.1). Catalysed by ribulose-phosphate 3-epimerase: C770_GR4Chr1807, C770_GR4pD1400.
  2-Polyprenyl-6-methoxyphenol <=> 2-Polyprenyl-6-methoxy-1,4-benzoquinone. 2-Polyprenyl-6-methoxyphenol + Oxygen <=> 2-Polyprenyl-6-methoxy-1,4-benzoquinone + H2O (R08773, EC 1.14.13.-). Catalysed by 2-octaprenyl-6-methoxyphenol hydroxylase: C770_GR4Chr1714, C770_GR4Chr3272.
  2-Polyprenyl-6-methoxy-1,4-benzoquinone <=> 2-Polyprenyl-3-methyl-6-methoxy-1,4-benzoquinone. 2-Polyprenyl-6-methoxy-1,4-benzoquinone + S-Adenosyl-L-methionine <=> 2-Polyprenyl-3-methyl-6-methoxy-1,4-benzoquinone + S-Adenosyl-L-homocysteine (R08774). Catalysed by demethylmenaquinone methyltransferase / 2-methoxy-6-polyprenyl-1,4-benzoquinol methylase: C770_GR4Chr0373.
  D-Fructose 1,6-bisphosphate <=> Glycerone phosphate + D-Glyceraldehyde 3-phosphate (R01068, EC 4.1.2.13). Catalysed by fructose-bisphosphate aldolase, class I: C770_GR4Chr2892; fructose-bisphosphate aldolase, class II: C770_GR4pD0719, C770_GR4pD1396.
  D-Glyceraldehyde 3-phosphate <=> Glycerone phosphate (R01015, EC 5.3.1.1). Catalysed by triosephosphate isomerase (TIM): C770_GR4Chr1458.
  D-Glyceraldehyde 3-phosphate <=> 3-Phospho-D-glyceroyl phosphate. D-Glyceraldehyde 3-phosphate + Orthophosphate + NAD+ <=> 3-Phospho-D-glyceroyl phosphate + NADH + H+ (R01061, EC 1.2.1.12). Catalysed by glyceraldehyde 3-phosphate dehydrogenase (phosphorylating): C770_GR4Chr2889.
  D-Glyceraldehyde 3-phosphate + D-Fructose 6-phosphate <=> D-Erythrose 4-phosphate + D-Xylulose 5-phosphate. D-Fructose 6-phosphate + D-Glyceraldehyde 3-phosphate <=> D-Erythrose 4-phosphate + D-Xylulose 5-phosphate (R01067, EC 2.2.1.1). Catalysed by transketolase: C770_GR4Chr1739, C770_GR4Chr1740, C770_GR4Chr2671, C770_GR4Chr2888, C770_GR4pD1395.
  D-Glyceraldehyde 3-phosphate + Sedoheptulose 7-phosphate <=> D-Xylulose 5-phosphate + D-Ribose 5-phosphate. Sedoheptulose 7-phosphate + D-Glyceraldehyde 3-phosphate <=> D-Ribose 5-phosphate + D-Xylulose 5-phosphate (R01641, EC 2.2.1.1). Catalysed by transketolase: C770_GR4Chr1739, C770_GR4Chr1740, C770_GR4Chr2671, C770_GR4Chr2888, C770_GR4pD1395.
  D-Ribose 5-phosphate <=> 5-Phospho-alpha-D-ribose 1-diphosphate. ATP + D-Ribose 5-phosphate <=> AMP + 5-Phospho-alpha-D-ribose 1-diphosphate (R01049, EC 2.7.6.1). Catalysed by ribose-phosphate pyrophosphokinase: C770_GR4Chr2453.
  D-Ribose 5-phosphate <=> D-Ribulose 5-phosphate (R01056, EC 5.3.1.6). Catalysed by ribose 5-phosphate isomerase A: C770_GR4Chr1911; ribose 5-phosphate isomerase B: C770_GR4pD1231.
  D-Glyceraldehyde 3-phosphate + Sedoheptulose 7-phosphate <=> D-Erythrose 4-phosphate + D-Fructose 6-phosphate. Sedoheptulose 7-phosphate + D-Glyceraldehyde 3-phosphate <=> D-Erythrose 4-phosphate + D-Fructose 6-phosphate (R08575, EC 2.2.1.2). Catalysed by transaldolase: C770_GR4Chr3177.
  D-Fructose 6-phosphate <=> D-Fructose 1,6-bisphosphate. D-Fructose 1,6-bisphosphate + H2O <=> D-Fructose 6-phosphate + Orthophosphate (R00762, EC 3.1.3.11). Catalysed by fructose-1,6-bisphosphatase I: C770_GR4pD1393.
  D-Fructose 6-phosphate <=> D-Fructose 1,6-bisphosphate. Diphosphate + D-Fructose 6-phosphate <=> Orthophosphate + D-Fructose 1,6-bisphosphate (R00764, EC 2.7.1.90). Catalysed by diphosphate-dependent phosphofructokinase: C770_GR4Chr2247.
  2-Oxoadipate <=> Glutaryl-CoA. 2-Oxoadipate + CoA + NAD+ <=> Glutaryl-CoA + CO2 + NADH + H+ (R01933, EC 1.2.1.-). Catalysed by dihydrolipoyl dehydrogenase: C770_GR4Chr1470, C770_GR4Chr3065, C770_GR4Chr3185; 2-oxoglutarate dehydrogenase E2 component (dihydrolipoamide succinyltransferase): C770_GR4Chr3189, C770_GR4pD0029.
  Glutaryl-CoA <=> Crotonoyl-CoA. Glutaryl-CoA + Electron-transferring flavoprotein <=> Crotonoyl-CoA + Reduced electron-transferring flavoprotein + CO2 (R02488, EC 1.3.8.6). Catalysed by glutaryl-CoA dehydrogenase: C770_GR4pD0730.
  Indole <=> L-Tryptophan. L-Serine + Indole <=> L-Tryptophan + H2O (R00674, EC 4.2.1.20). Catalysed by tryptophan synthase alpha chain: C770_GR4Chr0029; tryptophan synthase beta chain: C770_GR4Chr0028.
  L-Arginine <=> Urea + L-Ornithine. L-Arginine + H2O <=> L-Ornithine + Urea (R00551, EC 3.5.3.1). Catalysed by arginase: C770_GR4Chr3140, C770_GR4pC0453.
  L-Arginine <=> L-Citrulline. L-Arginine + H2O <=> L-Citrulline + Ammonia (R00552, EC 3.5.3.6). Catalysed by arginine deiminase: C770_GR4pC1122.
  L-Arginine <=> Agmatine. L-Arginine <=> Agmatine + CO2 (R00566, EC 4.1.1.19). Catalysed by arginine decarboxylase: C770_GR4pC1129.
  Agmatine <=> Putrescine. Agmatine + H2O <=> Putrescine + Urea (R01157, EC 3.5.3.11). Catalysed by agmatinase: C770_GR4Chr1255.
  Propanoyl-CoA <=> (S)-Methylmalonyl-CoA. ATP + Propanoyl-CoA + HCO3- <=> ADP + Orthophosphate + (S)-Methylmalonyl-CoA (R01859, EC 6.4.1.3). Catalysed by propionyl-CoA carboxylase alpha subunit: C770_GR4pD0168; propionyl-CoA carboxylase beta subunit: C770_GR4pD0169.
  Prephenate <=> 3-(4-Hydroxyphenyl)pyruvate. Prephenate + NAD+ <=> 3-(4-Hydroxyphenyl)pyruvate + CO2 + NADH + H+ (R01728, EC 1.3.1.12). Catalysed by cyclohexadieny/prephenate dehydrogenase: C770_GR4Chr2773.
  Isocitrate <=> Oxalosuccinate. Isocitrate + NADP+ <=> Oxalosuccinate + NADPH + H+ (R01899, EC 1.1.1.42). Catalysed by isocitrate dehydrogenase: C770_GR4Chr1843.
  Oxalosuccinate <=> 2-Oxoglutarate. Oxalosuccinate <=> 2-Oxoglutarate + CO2 (R00268, EC 1.1.1.42). Catalysed by isocitrate dehydrogenase: C770_GR4Chr1843.
  (S)-Malate <=> Fumarate. (S)-Malate <=> Fumarate + H2O (R01082, EC 4.2.1.2). Catalysed by fumarate hydratase, class II: C770_GR4Chr1914.
  D-Glucose 1-phosphate <=> alpha-D-Glucose 6-phosphate (R00959, EC 5.4.2.2). Catalysed by phosphoglucomutase: C770_GR4Chr2974; phosphomannomutase / phosphoglucomutase: C770_GR4pD0912.
  alpha-D-Glucose 6-phosphate <=> beta-D-Glucose 6-phosphate (R02739, EC 5.3.1.9). Catalysed by glucose-6-phosphate isomerase: C770_GR4Chr0493; glucose-6-phosphate isomerase, archaeal: C770_GR4Chr2655, C770_GR4pD0440.
  beta-D-Glucose 6-phosphate <=> D-Glucono-1,5-lactone 6-phosphate. beta-D-Glucose 6-phosphate + NADP+ <=> D-Glucono-1,5-lactone 6-phosphate + NADPH + H+ (R02736, EC 1.1.1.363, 1.1.1.49). Catalysed by glucose-6-phosphate 1-dehydrogenase: C770_GR4Chr0692.
  D-Glucono-1,5-lactone 6-phosphate <=> 6-Phospho-D-gluconate. D-Glucono-1,5-lactone 6-phosphate + H2O <=> 6-Phospho-D-gluconate (R02035, EC 3.1.1.31). Catalysed by 6-phosphogluconolactonase: C770_GR4Chr0691.
  6-Phospho-D-gluconate <=> D-Ribulose 5-phosphate. 6-Phospho-D-gluconate + NADP+ <=> D-Ribulose 5-phosphate + CO2 + NADPH + H+ (R01528, EC 1.1.1.44). Catalysed by 6-phosphogluconate dehydrogenase: C770_GR4Chr1986.
  6-Phospho-D-gluconate <=> D-Ribulose 5-phosphate. 6-Phospho-D-gluconate + NAD+ <=> D-Ribulose 5-phosphate + CO2 + NADH + H+ (R10221, EC 1.1.1.343). Catalysed by 6-phosphogluconate dehydrogenase: C770_GR4Chr1986.
  beta-D-Glucose 6-phosphate <=> D-Glucono-1,5-lactone 6-phosphate. beta-D-Glucose 6-phosphate + NAD+ <=> D-Glucono-1,5-lactone 6-phosphate + NADH + H+ (R10907, EC 1.1.1.363). Catalysed by glucose-6-phosphate 1-dehydrogenase: C770_GR4Chr0692.
  alpha-D-Glucose 6-phosphate <=> beta-D-Fructose 6-phosphate (R02740, EC 5.3.1.9). Catalysed by glucose-6-phosphate isomerase: C770_GR4Chr0493; glucose-6-phosphate isomerase, archaeal: C770_GR4Chr2655, C770_GR4pD0440.
  alpha-D-Glucose 6-phosphate <=> D-Fructose 6-phosphate (R13199, EC 5.3.1.9). Catalysed by glucose-6-phosphate isomerase: C770_GR4Chr0493; glucose-6-phosphate isomerase, archaeal: C770_GR4Chr2655, C770_GR4pD0440.
  D-Glucose 1-phosphate <=> D-Glucose 6-phosphate (R08639, EC 5.4.2.2). Catalysed by phosphoglucomutase: C770_GR4Chr2974; phosphomannomutase / phosphoglucomutase: C770_GR4pD0912.
  D-Glucose 6-phosphate <=> D-Glucose. ATP + D-Glucose <=> ADP + D-Glucose 6-phosphate (R00299, EC 2.7.1.2). Catalysed by glucokinase: C770_GR4Chr0165.
  D-Glucono-1,5-lactone <=> D-Gluconic acid. D-Glucono-1,5-lactone + H2O <=> D-Gluconic acid (R01519, EC 3.1.1.17). Catalysed by gluconolactonase: C770_GR4pC1330, C770_GR4pD1162.
  D-Gluconic acid <=> 6-Phospho-D-gluconate. ATP + D-Gluconic acid <=> ADP + 6-Phospho-D-gluconate (R01737, EC 2.7.1.12). Catalysed by gluconokinase: C770_GR4pD0877.
  D-Glucose <=> D-Glucono-1,5-lactone. D-Glucose + Ubiquinone <=> D-Glucono-1,5-lactone + Ubiquinol (R06620, EC 1.1.5.2). Catalysed by quinoprotein glucose dehydrogenase: C770_GR4Chr0984.
  D-Glucose 6-phosphate <=> D-Fructose 6-phosphate (R00771, EC 5.3.1.9). Catalysed by glucose-6-phosphate isomerase: C770_GR4Chr0493; glucose-6-phosphate isomerase, archaeal: C770_GR4Chr2655, C770_GR4pD0440.
  D-Glucose 6-phosphate <=> 1D-myo-Inositol 3-phosphate (R07324, EC 5.5.1.4). Catalysed by myo-inositol-1-phosphate synthase: C770_GR4pD1348.
  1D-myo-Inositol 3-phosphate <=> myo-Inositol. 1D-myo-Inositol 3-phosphate + H2O <=> myo-Inositol + Orthophosphate (R01187, EC 3.1.3.25). Catalysed by myo-inositol-1(or 4)-monophosphatase: C770_GR4Chr0805, C770_GR4Chr2904, C770_GR4pD1240, C770_GR4pD1431, C770_GR4pD1444.
  myo-Inositol <=> 2,4,6/3,5-Pentahydroxycyclohexanone. myo-Inositol + NAD+ <=> 2,4,6/3,5-Pentahydroxycyclohexanone + NADH + H+ (R01183, EC 1.1.1.18). Catalysed by myo-inositol 2-dehydrogenase / D-chiro-inositol 1-dehydrogenase: C770_GR4pC0354, C770_GR4pD0398.
  Starch <=> D-Glucose 1-phosphate. Starch + Orthophosphate <=> Amylose + D-Glucose 1-phosphate (R02111, EC 2.4.1.1). Catalysed by glycogen phosphorylase: C770_GR4Chr2970.
  Starch <=> Maltose + Dextrin. Starch <=> Dextrin + Maltose (R02112, EC 3.2.1.1). Catalysed by maltose alpha-D-glucosyltransferase / alpha-amylase: C770_GR4pD1494.
  Maltodextrin <=> Maltose. Maltodextrin + H2O <=> Maltose (R11262, EC 3.2.1.1). Catalysed by maltose alpha-D-glucosyltransferase / alpha-amylase: C770_GR4pD1494.
  L-Homoserine <=> O-Succinyl-L-homoserine. Succinyl-CoA + L-Homoserine <=> CoA + O-Succinyl-L-homoserine (R01777, EC 2.3.1.46). Catalysed by homoserine O-succinyltransferase/O-acetyltransferase: C770_GR4Chr3264.
  O-Succinyl-L-homoserine <=> Succinate + L-Cystathionine. O-Succinyl-L-homoserine + L-Cysteine <=> L-Cystathionine + Succinate (R03260, EC 2.5.1.48). Catalysed by cystathionine gamma-synthase: C770_GR4Chr0084.
  Succinate <=> Succinyl-CoA. ATP + Succinate + CoA <=> ADP + Orthophosphate + Succinyl-CoA (R00405, EC 6.2.1.5). Catalysed by succinyl-CoA synthetase alpha subunit: C770_GR4Chr3191; succinyl-CoA synthetase beta subunit: C770_GR4Chr3192.
  Succinate <=> Fumarate. Quinone + Succinate <=> Hydroquinone + Fumarate (R02164, EC 1.3.5.1). Catalysed by succinate dehydrogenase flavoprotein subunit: C770_GR4Chr3207; succinate dehydrogenase iron-sulfur subunit: C770_GR4Chr3206; succinate dehydrogenase cytochrome b subunit: C770_GR4Chr3209; succinate dehydrogenase membrane anchor subunit: C770_GR4Chr3208.
  L-Threonine <=> Glycine. L-Threonine <=> Glycine + Acetaldehyde (R00751, EC 4.1.2.48). Catalysed by threonine aldolase: C770_GR4Chr2939.
  L-Threonine <=> 2-Oxobutanoate. L-Threonine <=> 2-Oxobutanoate + Ammonia (R00996, EC 4.3.1.19). Catalysed by threonine dehydratase: C770_GR4Chr1665, C770_GR4pD1179.
  Penicillin <=> Penicilloic acid. Penicillin + H2O <=> Penicilloic acid (R06363, EC 3.5.2.6). Catalysed by beta-lactamase class A: C770_GR4Chr0983, C770_GR4Chr2639, C770_GR4pC0299.
  Fe-coproporphyrin III <=> Coproporphyrin III. Fe-coproporphyrin III + 2 H+ <=> Coproporphyrin III + Fe2+ (R11329, EC 4.99.1.9). Catalysed by protoporphyrin/coproporphyrin ferrochelatase: C770_GR4Chr2930.
  Aminofructose 6-phosphate <=> Iminoerythrose 4-phosphate. Aminofructose 6-phosphate + D-Ribose 5-phosphate <=> Iminoerythrose 4-phosphate + Sedoheptulose 7-phosphate (R06590, EC 2.2.1.1). Catalysed by transketolase: C770_GR4Chr1739, C770_GR4Chr1740, C770_GR4Chr2671, C770_GR4Chr2888, C770_GR4pD1395.
  AMP <=> ADP. ATP + AMP <=> 2 ADP (R00127, EC 2.7.4.3). Catalysed by adenylate kinase: C770_GR4Chr1394.
  IMP <=> 1-(5'-Phosphoribosyl)-5-formamido-4-imidazolecarboxamide. IMP + H2O <=> 1-(5'-Phosphoribosyl)-5-formamido-4-imidazolecarboxamide (R01127, EC 3.5.4.10). Catalysed by phosphoribosylaminoimidazolecarboxamide formyltransferase / IMP cyclohydrolase: C770_GR4Chr3418.
  IMP <=> Xanthosine 5'-phosphate. IMP + NAD+ + H2O <=> Xanthosine 5'-phosphate + NADH + H+ (R01130, EC 1.1.1.205). Catalysed by IMP dehydrogenase: C770_GR4Chr0756.
  Xanthosine 5'-phosphate <=> Xanthine. Xanthosine 5'-phosphate + Diphosphate <=> Xanthine + 5-Phospho-alpha-D-ribose 1-diphosphate (R02142, EC 2.4.2.22, 2.4.2.8). Catalysed by hypoxanthine phosphoribosyltransferase: C770_GR4Chr2765; xanthine phosphoribosyltransferase: C770_GR4Chr1676.
  Xanthosine 5'-phosphate <=> Xanthosine. Xanthosine 5'-phosphate + H2O <=> Xanthosine + Orthophosphate (R02719, EC 3.1.3.5). Catalysed by 5'/3'-nucleotidase: C770_GR4Chr1552; 5'-nucleotidase / UDP-sugar diphosphatase: C770_GR4Chr2929.
  Xanthosine <=> Xanthine. Xanthosine + Orthophosphate <=> Xanthine + alpha-D-Ribose 1-phosphate (R02297, EC 2.4.2.1). Catalysed by purine-nucleoside phosphorylase: C770_GR4Chr0136.
  Sulfate <=> Adenylyl sulfate. ATP + Sulfate <=> Diphosphate + Adenylyl sulfate (R00529, EC 2.7.7.4). Catalysed by bifunctional enzyme CysN/CysC: C770_GR4pC1009, C770_GR4pD0848; sulfate adenylyltransferase subunit 1: C770_GR4Chr0944; sulfate adenylyltransferase subunit 2: C770_GR4Chr0945, C770_GR4pC1010, C770_GR4pD0849.
  L-Asparagine <=> L-Aspartate. ATP + L-Aspartate + L-Glutamine + H2O <=> AMP + Diphosphate + L-Asparagine + L-Glutamate (R00578, EC 6.3.5.4). Catalysed by asparagine synthase (glutamine-hydrolysing): C770_GR4pD0256, C770_GR4pD0846, C770_GR4pD1141.
  N-Acetylornithine <=> L-Ornithine. N-Acetylornithine + H2O <=> Acetate + L-Ornithine (R00669, EC 3.5.1.16). Catalysed by acetylornithine deacetylase: C770_GR4pC0065, C770_GR4pC0385.
  Ethanol <=> Acetaldehyde. Ethanol + NADP+ <=> Acetaldehyde + NADPH + H+ (R00746, EC 1.1.1.2). Catalysed by alcohol dehydrogenase (NADP+): C770_GR4Chr2803.
  Ethanol <=> Acetaldehyde. Ethanol + NAD+ <=> Acetaldehyde + NADH + H+ (R00754, EC 1.1.1.1). Catalysed by alcohol dehydrogenase: C770_GR4Chr0973; S-(hydroxymethyl)glutathione dehydrogenase / alcohol dehydrogenase: C770_GR4Chr1411, C770_GR4pD1419; alcohol dehydrogenase, propanol-preferring: C770_GR4pC0685, C770_GR4pC1168.
  5-Phosphoribosylamine <=> 5-Phospho-alpha-D-ribose 1-diphosphate. 5-Phosphoribosylamine + Diphosphate + L-Glutamate <=> L-Glutamine + 5-Phospho-alpha-D-ribose 1-diphosphate + H2O (R01072, EC 2.4.2.14). Catalysed by amidophosphoribosyltransferase: C770_GR4Chr1133.
  L-Leucine <=> 4-Methyl-2-oxopentanoate. L-Leucine + 2-Oxoglutarate <=> 4-Methyl-2-oxopentanoate + L-Glutamate (R01090, EC 2.6.1.42). Catalysed by branched-chain amino acid aminotransferase: C770_GR4Chr0228, C770_GR4Chr0974.
  Butanoyl-CoA <=> Crotonoyl-CoA. Butanoyl-CoA + FAD <=> FADH2 + Crotonoyl-CoA (R01175, EC 1.3.8.7). Catalysed by acyl-CoA dehydrogenase: C770_GR4Chr2310.
  alpha-D-Glucose <=> beta-D-Glucose (R01602, EC 5.1.3.3). Catalysed by aldose 1-epimerase: C770_GR4Chr3265, C770_GR4pC1404.
  beta-D-Glucose <=> beta-D-Glucose 6-phosphate. ATP + beta-D-Glucose <=> ADP + beta-D-Glucose 6-phosphate (R01600, EC 2.7.1.2). Catalysed by glucokinase: C770_GR4Chr0165.
  Apo-[acyl-carrier protein] <=> Acyl-carrier protein. CoA + Apo-[acyl-carrier protein] <=> Adenosine 3',5'-bisphosphate + Acyl-carrier protein (R01625, EC 2.7.8.7). Catalysed by holo-[acyl-carrier protein] synthase: C770_GR4Chr1078.
  alpha-D-Glucose <=> alpha-D-Glucose 6-phosphate. ATP + alpha-D-Glucose <=> ADP + alpha-D-Glucose 6-phosphate (R01786, EC 2.7.1.2). Catalysed by glucokinase: C770_GR4Chr0165.
  (S)-3-Hydroxybutanoyl-CoA <=> Acetoacetyl-CoA. (S)-3-Hydroxybutanoyl-CoA + NAD+ <=> Acetoacetyl-CoA + NADH + H+ (R01975, EC 1.1.1.35). Catalysed by 3-hydroxyacyl-CoA dehydrogenase / enoyl-CoA hydratase / 3-hydroxybutyryl-CoA epimerase: C770_GR4Chr0529.
  N-Acetylornithine <=> N-Acetyl-L-glutamate 5-semialdehyde. N-Acetylornithine + 2-Oxoglutarate <=> N-Acetyl-L-glutamate 5-semialdehyde + L-Glutamate (R02283, EC 2.6.1.11). Catalysed by acetylornithine/N-succinyldiaminopimelate aminotransferase: C770_GR4Chr0513.
  Prunasin <=> Mandelonitrile. Prunasin + H2O <=> Mandelonitrile + D-Glucose (R02558, EC 3.2.1.21). Catalysed by beta-glucosidase: C770_GR4Chr3019.
  Prunasin <=> Amygdalin. Prunasin + D-Glucose <=> Amygdalin + H2O (R02985, EC 3.2.1.21). Catalysed by beta-glucosidase: C770_GR4Chr3019.
  (S)-3-Hydroxybutanoyl-CoA <=> Crotonoyl-CoA. (S)-3-Hydroxybutanoyl-CoA <=> Crotonoyl-CoA + H2O (R03026, EC 4.2.1.150, 4.2.1.17). Catalysed by enoyl-CoA hydratase: C770_GR4Chr0375; short-chain-enoyl-CoA hydratase: C770_GR4Chr2340, C770_GR4Chr3395, C770_GR4pC0609; 3-hydroxyacyl-CoA dehydrogenase / enoyl-CoA hydratase / 3-hydroxybutyryl-CoA epimerase: C770_GR4Chr0529.
  (S)-2-Methylbutanoyl-CoA <=> 2-Methylbut-2-enoyl-CoA. (S)-2-Methylbutanoyl-CoA + Acceptor <=> 2-Methylbut-2-enoyl-CoA + Reduced acceptor (R03172, EC 1.3.8.7). Catalysed by acyl-CoA dehydrogenase: C770_GR4Chr2310.
  Links (S)-2-Methylbutanoyl-CoA and CoA. (S)-2-Methylbutanoyl-CoA + Enzyme N6-(dihydrolipoyl)lysine <=> CoA + [Dihydrolipoyllysine-residue (2-methylpropanoyl)transferase] S-(2-methylbutanoyl)dihydrolipoyllysine (R03174, EC 2.3.1.168). Catalysed by 2-oxoisovalerate dehydrogenase E2 component (dihydrolipoyl transacylase): C770_GR4Chr3064.
  5-Phosphoribosylamine <=> 5'-Phosphoribosylglycinamide. ATP + 5-Phosphoribosylamine + Glycine <=> ADP + Orthophosphate + 5'-Phosphoribosylglycinamide (R04144, EC 6.3.4.13). Catalysed by phosphoribosylamine---glycine ligase: C770_GR4Chr0855.
  5'-Phosphoribosylglycinamide <=> 5'-Phosphoribosyl-N-formylglycinamide. 10-Formyltetrahydrofolate + 5'-Phosphoribosylglycinamide <=> Tetrahydrofolate + 5'-Phosphoribosyl-N-formylglycinamide (R04325, EC 2.1.2.2). Catalysed by phosphoribosylglycinamide formyltransferase 1: C770_GR4Chr1192.
  5'-Phosphoribosyl-N-formylglycinamide <=> 2-(Formamido)-N1-(5'-phosphoribosyl)acetamidine. ATP + 5'-Phosphoribosyl-N-formylglycinamide + L-Glutamine + H2O <=> ADP + Orthophosphate + 2-(Formamido)-N1-(5'-phosphoribosyl)acetamidine + L-Glutamate (R04463, EC 6.3.5.3). Catalysed by phosphoribosylformylglycinamidine synthase subunit PurS: C770_GR4Chr1824; phosphoribosylformylglycinamidine synthase subunit PurQ / glutaminase: C770_GR4Chr1825; phosphoribosylformylglycinamidine synthase subunit PurL: C770_GR4Chr1829.
  2-(Formamido)-N1-(5'-phosphoribosyl)acetamidine <=> Aminoimidazole ribotide. ATP + 2-(Formamido)-N1-(5'-phosphoribosyl)acetamidine <=> ADP + Orthophosphate + Aminoimidazole ribotide (R04208, EC 6.3.3.1). Catalysed by phosphoribosylformylglycinamidine cyclo-ligase: C770_GR4Chr1193.
  Aminoimidazole ribotide <=> 5-Carboxyamino-1-(5-phospho-D-ribosyl)imidazole. ATP + Aminoimidazole ribotide + HCO3- <=> ADP + Orthophosphate + 5-Carboxyamino-1-(5-phospho-D-ribosyl)imidazole (R07404, EC 6.3.4.18). Catalysed by 5-(carboxyamino)imidazole ribonucleotide synthase: C770_GR4Chr2912.
  5-Carboxyamino-1-(5-phospho-D-ribosyl)imidazole <=> 1-(5-Phospho-D-ribosyl)-5-amino-4-imidazolecarboxylate (R07405, EC 5.4.99.18). Catalysed by 5-(carboxyamino)imidazole ribonucleotide mutase: C770_GR4Chr2911.
  1-(5-Phospho-D-ribosyl)-5-amino-4-imidazolecarboxylate <=> 1-(5'-Phosphoribosyl)-5-amino-4-(N-succinocarboxamide)-imidazole. ATP + 1-(5-Phospho-D-ribosyl)-5-amino-4-imidazolecarboxylate + L-Aspartate <=> ADP + Orthophosphate + 1-(5'-Phosphoribosyl)-5-amino-4-(N-succinocarboxamide)-imidazole (R04591, EC 6.3.2.6). Catalysed by phosphoribosylaminoimidazole-succinocarboxamide synthase: C770_GR4Chr1823.
  1-(5'-Phosphoribosyl)-5-amino-4-(N-succinocarboxamide)-imidazole <=> 1-(5'-Phosphoribosyl)-5-amino-4-imidazolecarboxamide. 1-(5'-Phosphoribosyl)-5-amino-4-(N-succinocarboxamide)-imidazole <=> Fumarate + 1-(5'-Phosphoribosyl)-5-amino-4-imidazolecarboxamide (R04559, EC 4.3.2.2). Catalysed by adenylosuccinate lyase: C770_GR4Chr1810.
  1-(5'-Phosphoribosyl)-5-amino-4-imidazolecarboxamide <=> 1-(5'-Phosphoribosyl)-5-formamido-4-imidazolecarboxamide. 10-Formyltetrahydrofolate + 1-(5'-Phosphoribosyl)-5-amino-4-imidazolecarboxamide <=> Tetrahydrofolate + 1-(5'-Phosphoribosyl)-5-formamido-4-imidazolecarboxamide (R04560, EC 2.1.2.3). Catalysed by phosphoribosylaminoimidazolecarboxamide formyltransferase / IMP cyclohydrolase: C770_GR4Chr3418.
  (2S,3S)-3-Hydroxy-2-methylbutanoyl-CoA <=> 2-Methylacetoacetyl-CoA. (2S,3S)-3-Hydroxy-2-methylbutanoyl-CoA + NAD+ <=> 2-Methylacetoacetyl-CoA + NADH + H+ (R04203, EC 1.1.1.35). Catalysed by 3-hydroxyacyl-CoA dehydrogenase / enoyl-CoA hydratase / 3-hydroxybutyryl-CoA epimerase: C770_GR4Chr0529.
  (2S,3S)-3-Hydroxy-2-methylbutanoyl-CoA <=> 2-Methylbut-2-enoyl-CoA. (2S,3S)-3-Hydroxy-2-methylbutanoyl-CoA <=> 2-Methylbut-2-enoyl-CoA + H2O (R04204, EC 4.2.1.17). Catalysed by enoyl-CoA hydratase: C770_GR4Chr0375; 3-hydroxyacyl-CoA dehydrogenase / enoyl-CoA hydratase / 3-hydroxybutyryl-CoA epimerase: C770_GR4Chr0529.
  2-Octaprenyl-6-methoxy-1,4-benzoquinone <=> 2-Octaprenyl-3-methyl-6-methoxy-1,4-benzoquinone. 2-Octaprenyl-6-methoxy-1,4-benzoquinone + S-Adenosyl-L-methionine <=> 2-Octaprenyl-3-methyl-6-methoxy-1,4-benzoquinone + S-Adenosyl-L-homocysteine (R04990). Catalysed by demethylmenaquinone methyltransferase / 2-methoxy-6-polyprenyl-1,4-benzoquinol methylase: C770_GR4Chr0373.
  2-Octaprenyl-3-methyl-5-hydroxy-6-methoxy-1,4-benzoquinone <=> Ubiquinone-8. 2-Octaprenyl-3-methyl-5-hydroxy-6-methoxy-1,4-benzoquinone + S-Adenosyl-L-methionine <=> Ubiquinone-8 + S-Adenosyl-L-homocysteine (R05614, EC 2.1.1.64). Catalysed by 2-polyprenyl-6-hydroxyphenyl methylase / 3-demethylubiquinone-9 3-methyltransferase: C770_GR4Chr2726.
  dTDP-6-deoxy-beta-L-talose <=> dTDP-L-rhamnose (R10279, EC 5.1.3.25). Catalysed by dTDP-L-rhamnose 4-epimerase: C770_GR4pD1352.
  UDP-glucose <=> D-Glucose 1-phosphate. UTP + D-Glucose 1-phosphate <=> Diphosphate + UDP-glucose (R00289, EC 2.7.7.9). Catalysed by UTP--glucose-1-phosphate uridylyltransferase: C770_GR4Chr2934, C770_GR4pD0502.
  D-Fructose <=> D-Fructose 6-phosphate. ATP + D-Fructose <=> ADP + D-Fructose 6-phosphate (R00760, EC 2.7.1.4). Catalysed by fructokinase: C770_GR4Chr0492, C770_GR4Chr3120.
  Sucrose <=> D-Fructose. Sucrose + H2O <=> D-Fructose + D-Glucose (R00801, EC 3.2.1.20). Catalysed by alpha-glucosidase: C770_GR4Chr0687, C770_GR4Chr2509.
  UDP-glucose <=> alpha,alpha'-Trehalose 6-phosphate. UDP-glucose + alpha-D-Glucose 6-phosphate <=> UDP + alpha,alpha'-Trehalose 6-phosphate (R02737, EC 2.4.1.15). Catalysed by trehalose 6-phosphate synthase: C770_GR4pC1306.
  Links UDP-glucose and UDP-6-sulfoquinovose. UDP-glucose + Sulfite <=> UDP-6-sulfoquinovose + H2O (R05775, EC 3.13.1.1). Catalysed by UDP-sulfoquinovose synthase: C770_GR4Chr2870.
  (S)-3-Methyl-2-oxopentanoic acid + Enzyme N6-(lipoyl)lysine <=> [Dihydrolipoyllysine-residue (2-methylpropanoyl)transferase] S-(2-methylbutanoyl)dihydrolipoyllysine + CO2 (R04225, EC 1.2.4.4). Catalysed by 2-oxoisovalerate dehydrogenase E1 component subunit alpha: C770_GR4Chr3062; 2-oxoisovalerate dehydrogenase E1 component subunit beta: C770_GR4Chr3063; 2-oxoisovalerate dehydrogenase E1 component: C770_GR4pD0028.
  Prephytoene diphosphate <=> all-trans-Phytoene + Diphosphate (R07270, EC 2.5.1.32). Catalysed by 15-cis-phytoene synthase: C770_GR4Chr1560.
  Enzyme N6-(dihydrolipoyl)lysine + NAD+ <=> Enzyme N6-(lipoyl)lysine + NADH + H+ (R07618, EC 1.8.1.4). Catalysed by dihydrolipoyl dehydrogenase: C770_GR4Chr1470, C770_GR4Chr3065, C770_GR4Chr3185.

Other genes on the map
  C770_GR4Chr0932: pyruvate, phosphate dikinase [K01006; EC 2.7.9.1]
  C770_GR4Chr1234: fatty acid/phospholipid synthesis protein PlsX [K03621; EC 2.3.1.274]
  C770_GR4pC0690: Putative lipid carrier protein [K24843]
  C770_GR4pC0041: N1-citryl-N4-acetyl-N4-hydroxy-1-aminopropane synthase [K28695; EC 6.3.2.-]

Modules complete in this genome
  Valine/isoleucine biosynthesis, pyruvate => valine / 2-oxobutanoate => isoleucine (M00019)
  Cysteine biosynthesis, serine => cysteine (M00021)
  Shikimate pathway, phosphoenolpyruvate + erythrose-4P => chorismate (M00022)
  Tryptophan biosynthesis, chorismate => tryptophan (M00023)
  Phenylalanine biosynthesis, chorismate => phenylpyruvate => phenylalanine (M00024)
  Histidine biosynthesis, PRPP => histidine (M00026)
  Tyrosine biosynthesis, chorismate => arogenate => tyrosine (M00040)
  Glyoxylate cycle (M00012)
  Threonine biosynthesis, aspartate => homoserine => threonine (M00018)
  Trehalose biosynthesis, D-glucose-1P => trehalose (M00565)
  Leucine biosynthesis, 2-oxoisovalerate => 2-oxoisocaproate (M00432)
  dTDP-L-Rha biosynthesis, Glc-1P => dTDP-L-Rha (M00793)
